KBase model GCF_000968195.1: Transport, Vacuolar
Organism: Xenorhabdus doucetiae
3 reactions and 3 genes.
The model file names no subsystems; reactions are grouped by the subsystem or pathway that their identifiers have in BiGG, VMH, KEGG or MetaCyc, so a group may be only a fragment of its pathway.

1. H2Ot5 (rxn05319_c0)
   H2O [cytosol] => H2O [extracellular space]

2. GLUt2 (rxn05297_c0)
   L-Glutamate [extracellular space] + H+ [extracellular space] <=> L-Glutamate [cytosol] + H+ [cytosol]
   Genes: XDD1_RS03305

3. L-lysine transport out via proton antiport reversible (rxn05305_c0)
   L-Lysine [cytosol] + H+ [extracellular space] <=> L-Lysine [extracellular space] + H+ [cytosol]
   Genes: XDD1_RS05280 and XDD1_RS16955

Genes: XDD1_RS03305, XDD1_RS05280, XDD1_RS16955